ZS_bin_12_pep (JianfengLiu1/Biohydrogen_GEMs_iMeta): genome-scale metabolic model of an organism or community that the file does not name
File ZS_bin_12_pep.xml in the GitHub repository JianfengLiu1/Biohydrogen_GEMs_iMeta.

The model has 1074 reactions, 778 metabolites and 453 genes. Metabolites by compartment: cytosol 560, extracellular space 139, periplasm 79.
The model file names no subsystems; reactions are grouped by the subsystem or pathway that their identifiers have in BiGG, VMH, KEGG or MetaCyc, so a group may be only a fragment of its pathway.

Subsystems (reactions, genes):
- Exchange and demand reactions: 143, 0
- Cofactor and Prosthetic Group Biosynthesis: 87, 67
- Transport: 73, 34
- Nucleotide Salvage Pathway: 65, 31
- Alternate Carbon Metabolism: 52, 40
- Transport, Inner Membrane: 45, 22
- Amino Acid Metabolism: 33, 8
- Glycerophospholipid metabolism: 32, 8
- Arginine and proline metabolism: 27, 22
- Purine and Pyrimidine Biosynthesis: 27, 25
- Cell Envelope Biosynthesis: 24, 17
- Inorganic Ion Transport and Metabolism: 22, 9
- Transport, Outer Membrane Porin: 20, 1
- Glycolysis / Gluconeogenesis: 20, 24
- Tyrosine, Tryptophan, and Phenylalanine Metabolism: 18, 20
- Reactions with no subsystem: 16, 5
- Pentose phosphate pathway: 15, 14
- Methionine Metabolism: 14, 13
- Murein Recycling: 13, 6
- Valine, leucine, and isoleucine metabolism: 13, 12
- Transport, extracellular: 12, 5
- Cysteine Metabolism: 12, 12
- Folate Metabolism: 12, 14
- Threonine and Lysine Metabolism: 12, 13
- Oxidative Phosphorylation: 12, 23
- Nucleotide Metabolism: 11, 4
- Histidine metabolism: 11, 11
- Murein Biosynthesis: 11, 7
- Cofactor and Prosthetic Group Metabolism: 9, 11
- Amino acids and related molecules: 9, 7
- Citric Acid Cycle: 8, 5
- Alanine and Aspartate Metabolism: 8, 10
- Glycine and Serine Metabolism: 6, 5
- Fructose and mannose metabolism: 6, 4
- Pyruvate metabolism: 6, 6
- Purine metabolism: 6, 3
- Nitrogen metabolism: 6, 4
- Metabolite Repair: 6, 1
- Central Metabolism: 5, 5
- Butanoate metabolism: 5, 3
- Fatty Acid Degradation: 5, 1
- Transport, Outer Membrane: 5, 1
- Galactose metabolism: 5, 4
- Glutamate metabolism: 5, 6
- Vitamins and Cofactor Biosynthesis: 5, 4
- Lipids: 4, 6
- Thiamine metabolism: 4, 2
- Aromatic Compound degradation: 4, 0
- Heavy Metal Tolerance: 4, 2
- Folate biosynthesis: 4, 3
- Pyrimidine metabolism: 4, 3
- Anaplerotic Reactions: 4, 3
- Membrane Lipid Metabolism: 3, 5
- Nucleotides: 3, 3
- Fatty Acid Metabolism: 3, 0
- Glyoxylate and dicarboxylate metabolism: 3, 3
- Mannan Metabolism: 3, 1
- Stickland Reaction: 3, 1
- Selenoamino acid metabolism: 2, 2
- Vitamin B12 and protoheme metabolism: 2, 1
- Phenylalanine, tyrosine and tryptophan biosynthesis: 2, 1
- Polyprenyl Metabolism: 2, 1
- Transport, solvent extrusion: 2, 3
- One carbon pool by folate: 2, 3
- Oxidoreduction of electron transfer metabolites: 2, 4
- Glycine, serine and threonine metabolism: 2, 4
- Carbohydrates and related molecules: 2, 1
- Amino acid metabolism: Valine, Leucine and Isoleucine biosynthesis: 2, 1
- ATP-driven transport: 2, 2
- Biomass and maintenance functions: 2, 1
- Valine, leucine and isoleucine degradation: 2, 2
- Pantothenate and CoA biosynthesis: 1, 1
- Urea cycle and metabolism of amino groups: 1, 0
- Cofactor and Prosthetic Group Biosynthesis, Thiamine Metabolism: 1, 0
- Secondary transporters: 1, 0
- Propanoate metabolism: 1, 1
- Alternate Carbon, Butanediol Metabolism: 1, 2
- Coenzymes and prosthetic groups: 1, 2
- IMP Biosynthesis: 1, 1
- Nicotinate and nicotinamide metabolism: 1, 1
- ROS Detoxification: 1, 1
- Cellulose Metabolism: 1, 1
- Alternate Carbon and Nitrogen source, Amines and Polyamines Metabolism: 1, 1
- Alternate Carbon and Nitrogen source, D Amino acids Metabolism: 1, 0
- Fatty acid activation: 1, 0
- Energy Metabolism: 1, 2
- Iron uptake and metabolism: 1, 0
- Alternate Carbon and Nitrogen source, Dipeptide Metabolism: 1, 1
- Riboflavin metabolism: 1, 1
- Hydrogen production: 1, 1
- Sulfite metabolism: 1, 0
- Transport of unknown mechanism: 1, 0
- Citrate cycle (TCA cycle): 1, 1
- Fatty acid synthesis: 1, 5
- Fatty acid elongation: 1, 5
- Alternate Carbon: 1, 0
- Terpenoid backbone biosynthesis: 1, 1
- Lipid Metabolism: 1, 1
- NAD Metabolism: 1, 1
- Other: 1, 0
- Membrane bioenergetics: 1, 1
- TCA cycle: 1, 1
- Calvin cycle/Pentose phosphate pathway: 1, 1
- CoA Biosynthesis: 1, 1
- Nucleotides and nucleic acids: 1, 2
- Translation: 1, 0
- Vitamin B6 metabolism: 1, 0
- Pentose and glucuronate interconversions: 1, 1
- Energy Production and Conversion: 1, 0
- Phosphate and sulfur: 1, 0
- Carbohydrate Metabolism: 1, 1
- Tryptophan metabolism: 1, 1
- Aminosugar metabolism: 1, 2
- Cell Wall/Membrane/Envelope Metabolism: 1, 1
- Amino sugar and nucleotide sugar metabolism: 1, 0
- Intracellular demand: 1, 0

Biomass reaction Biomass reaction: 0.000223 10-Formyltetrahydrofolate + 0.513689 L-Alanine + 0.000223 S-Adenosyl-L-methionine + 0.295792 L-Arginine + 0.241055 L-Asparagine + 0.241055 L-Aspartate + 54.1248 ATP + 0.005205 Calcium + 0.005205 Chloride + 0.000576 Coenzyme A + 0.0001 Co2+ + 0.133508 CTP + 0.000709 Copper + 0.09158 L-Cysteine + 0.026166 DATP + 0.027017 DCTP + 0.027017 DGTP + 0.026166 DTTP + 0.000223 Flavin adenine dinucleotide oxidized + 0.006715 Fe2+ + 0.007808 Iron (Fe3+) + 0.26316 L-Glutamine + 0.26316 L-Glutamate + 0.612638 Glycine + 0.215096 GTP + 48.6015 H2O + 0.094738 L-Histidine + 0.290529 L-Isoleucine + 0.195193 Potassium + 0.450531 L-Leucine + 0.343161 L-Lysine + 0.153686 L-Methionine + 0.008675 Magnesium + 0.000223 5,10-Methylenetetrahydrofolate + 0.000691 Manganese + 0.0001 Menaquinol 8 + 0.001831 Nicotinamide adenine dinucleotide + 0.000447 Nicotinamide adenine dinucleotide phosphate + 0.185265 L-Phenylalanine + 0.221055 L-Proline + 0.000223 Pyridoxal 5'-phosphate + 0.000223 Riboflavin C17H20N4O6 + 0.215792 L-Serine + 0.004338 Sulfate + 0.000223 5,6,7,8-Tetrahydrofolate + 0.000223 Thiamine diphosphate + 0.253687 L-Threonine + 0.056843 L-Tryptophan + 0.137896 L-Tyrosine + 0.1 Undecaprenyl-diphospho-N-acetylmuramoyl-(N-acetylglucosamine)-L-ala-D-glu-meso-2,6-diaminopimeloyl-D-ala-D-ala + 0.144104 UTP + 0.423162 L-Valine + 0.000341 Zinc => 53.95 ADP + 53.95 H+ + 53.9457 Phosphate + 0.773903 Diphosphate